One subsystem of AGORA2 Escherichia coli P0302308 12, a genome-scale metabolic model of Escherichia coli P0302308 12, version 2.01: 27 reactions and 27 genes.

1. 3-hydroxycinnamate hydroxylase, EC 1.14.13.-
   3-hydroxycinnamic acid + H+ + NADH + O2 => 2,3-dihydroxicinnamic acid + H2O + NAD+  (cytosol)
   Genes: ECP030230812_RS21980

2. 3-(3-hydroxy-phenyl)propionate hydroxylase, EC 1.14.13.-
   3-(3-hydroxy-phenyl)propionate + H+ + NADH + O2 => 3-(2,3-Dihydroxyphenyl)propanoate + H2O + NAD+  (cytosol)
   Genes: ECP030230812_RS21980

3. Cinnamate dioxygenase, EC 1.14.12.19, 1.14.12.-
   trans-Cinnamate + H+ + NADH + O2 => cis-3-(3-carboxyethenyl)-3,5-cyclohexadiene-1,2-diol + NAD+  (cytosol)
   Genes: ECP030230812_RS11180 or ECP030230812_RS11175

4. 2,3-dihydroxycinnamate dehydrogenase, EC 1.3.1.87
   cis-3-(3-carboxyethenyl)-3,5-cyclohexadiene-1,2-diol + NAD+ => 2,3-dihydroxicinnamic acid + H+ + NADH  (cytosol)
   Genes: ECP030230812_RS11165

5. 3-deoxy-D-arabino-heptulosonate 7-phosphate synthetase, EC 4.1.2.15
   D-Erythrose 4-phosphate + H2O + Phosphoenolpyruvate => 2-Dehydro-3-deoxy-D-arabino-heptonate 7-phosphate + phosphate  (cytosol)
   Genes: unknown genes and (ECP030230812_RS11915 or ECP030230812_RS15470 or ECP030230812_RS10895)

6. 3-dehydroquinate synthase, EC 4.2.3.4
   2-Dehydro-3-deoxy-D-arabino-heptonate 7-phosphate => 3-Dehydroquinate + phosphate  (cytosol)
   Genes: ECP030230812_RS07000

7. 3-dehydroquinate dehydratase, irreversible, EC 4.2.1.10
   3-Dehydroquinate => 3-Dehydroshikimate + H2O  (cytosol)
   Genes: ECP030230812_RS15535

8. shikimate dehydrogenase, EC 1.1.1.25
   3-Dehydroshikimate + H+ + NADPH <=> NADP+ + Shikimate  (cytosol)
   Genes: ECP030230812_RS04355 or ECP030230812_RS15540

9. shikimate kinase, EC 2.7.1.71
   ATP + Shikimate => ADP + H+ + Shikimate 5-phosphate  (cytosol)
   Genes: 1116160.3.3648_1.peg

10. 3-phosphoshikimate 1-carboxyvinyltransferase, EC 2.5.1.19
   Phosphoenolpyruvate + Shikimate 5-phosphate <=> 5-O-(1-Carboxyvinyl)-3-phosphoshikimate + phosphate  (cytosol)
   Genes: 1116160.3.1045_6.peg

11. chorismate synthase, EC 4.2.3.5
   5-O-(1-Carboxyvinyl)-3-phosphoshikimate => chorismate + phosphate  (cytosol)
   Genes: 1116160.3.2531_9.peg

12. chorismate mutase, EC 5.4.99.5
   chorismate => Prephenate  (cytosol)
   Genes: 1116160.3.2803_10_13.peg or 1116160.3.2804_10_23.peg

13. L-arogenate:2-oxoglutarate aminotransferase, EC 2.6.1.57
   L-Arogenate + Oxaloacetate <=> L-aspartate + Prephenate  (cytosol)
   Genes: 1116160.3.1092_21.peg or 1116160.3.2184_20.peg or 1116160.3.4433_16.peg

14. prephenate dehydratase, EC 4.2.1.51
   H+ + Prephenate => CO2 + H2O + keto-phenylpyruvate  (cytosol)
   Genes: 1116160.3.2803_10_13.peg

15. Phenylalanine Transaminase, EC 2.6.1.1, 2.6.1.42, 2.6.1.5, 2.6.1.57, 2.6.1.58, 2.6.1.9
   2-Oxoglutarate + L-phenylalanine <=> L-glutamate + keto-phenylpyruvate  (cytosol)
   Genes: 1116160.3.1092_21.peg or 1116160.3.2184_20.peg or 1116160.3.4433_16.peg

16. Phenylpyruvate:Oxygen Oxidoreductase (Hydroxylating, Decarboxylating), EC 1.13.11.27
   O2 + keto-phenylpyruvate => 2-Hydroxyphenylacetate + CO2  (cytosol)
   Genes: ECP030230812_RS02550

17. 2-hydroxy-6-ketonona-2,4-dienedioic acid hydrolase, EC 3.7.1.-
   H2O + 2-Hydroxy-6-oxonona-2,4-diene-1,9-dioate => H+ + 2-Oxopent-4-enoate + Succinate  (cytosol)
   Genes: ECP030230812_RS21970

18. 2-oxopent-4-enoate hydratase, EC 4.2.1.80
   H2O + 2-Oxopent-4-enoate => 4-Hydroxy-2-oxopentanoate  (cytosol)
   Genes: ECP030230812_RS21965

19. 4-hydroxy-2-oxopentanoate aldolase, EC 4.1.3.39
   4-Hydroxy-2-oxopentanoate => Acetaldehyde + Pyruvate  (cytosol)
   Genes: ECP030230812_RS21955

20. 2-hydroxy-6-ketononotrienedioate hydrolase, EC 3.7.1.14
   H2O + 2-hydroxy-6-ketononatrienedioate => Fumarate + H+ + 2-Oxopent-4-enoate  (cytosol)
   Genes: ECP030230812_RS21970

21. Melilotate 3-monooxygenase, EC 1.14.13.4
   H+ + Melilotate + NADH + O2 => 3-(2,3-Dihydroxyphenyl)propanoate + H2O + NAD+  (cytosol)
   Genes: ECP030230812_RS21980

22. Phenylpropanoate Dioxygenase, EC 1.14.12.19
   H+ + NADH + O2 + Phenylpropanoate => cis-3-(3-carboxyethyl)-3,5-cyclohexadiene-1,2-diol + NAD+  (cytosol)
   Genes: ECP030230812_RS11180 or ECP030230812_RS11175 or (ECP030230812_RS11170 and ECP030230812_RS11160)

23. 2,3-dihydroxyphenylpropionate dehydrogenase, EC 1.3.1.87
   cis-3-(3-carboxyethyl)-3,5-cyclohexadiene-1,2-diol + NAD+ => 3-(2,3-Dihydroxyphenyl)propanoate + H+ + NADH  (cytosol)
   Genes: ECP030230812_RS11165

24. Phenylacetaldehyde:NAD+ Oxidoreductase Phenylalanine Metabolism Styrene Degradation, EC 1.2.1.5
   H2O + NAD+ + phenylacetaldehyde => 2 H+ + NADH + phenylacetate  (cytosol)
   Genes: ECP030230812_RS16915

25. Phenylacetate Coenzyme A Ligase, EC 6.2.1.30
   ATP + CoA + phenylacetate => AMP + phenylacetyl-CoA(4-) + Diphosphate  (cytosol)
   Genes: ECP030230812_RS16850

26. predicted multicomponent oxygenase/reductase subunit for phenylacetic acid degradation, EC 1.14.13.149
   H2O + O2 + phenylacetyl-CoA(4-) => cis-dihydrodiol derivative of phenylacetyl-CoA  (cytosol)

27. Beta-ketoadipyl-CoA thiolase, EC 2.3.1.16
   CoA + cis-dihydrodiol derivative of phenylacetyl-CoA + H2O => Acetyl-CoA + 3-hydroxyadipyl-CoA  (cytosol)

Genes: ECP030230812_RS21980, 1116160.3.2803_10_13.peg, 1116160.3.2804_10_23.peg, 1116160.3.2531_9.peg, ECP030230812_RS11180, ECP030230812_RS11175, ECP030230812_RS11915, ECP030230812_RS15470, ECP030230812_RS10895, ECP030230812_RS11165, ECP030230812_RS07000, ECP030230812_RS15535, ECP030230812_RS21970, ECP030230812_RS21955, 1116160.3.1092_21.peg, 1116160.3.2184_20.peg, 1116160.3.4433_16.peg, ECP030230812_RS21965, ECP030230812_RS16850, ECP030230812_RS02550, ECP030230812_RS11170, ECP030230812_RS11160, 1116160.3.1045_6.peg, ECP030230812_RS04355, ECP030230812_RS15540, 1116160.3.3648_1.peg, ECP030230812_RS16915

Subsystem: Phenylalanine metabolism